Phosphatidylethanolamine Biosynthesis PE(16:1(9Z)/18:4(6Z,9Z,12Z,15Z)) (SMP0071402, PW072418)

Organism: Mus musculus
Category: Metabolite Pathway / Metabolic
Propagated by homology from PW016054

Summary:
Phosphatidylethanolamines (PE) are a class of phospholipids that incorporate a phosphoric acid headgroup into a diacylglycerol backbone. They are the second most abundant phospholipid in eukaryotic cell membranes, and contrary to phosphatidylcholine, it is concentrated with phosphatidylserine in the cell membrane's inner leaflet. In the visualization, all enzymes that are dark green in colour are membrane-localized. The first pathway synthesizes phosphatidylethanolamine from ethanolamine via the Kennedy pathway. First, the cytosol-localized enzyme choline/ethanolamine kinase catalyzes the conversion of choline into phosphocholine. Second, choline-phosphate cytidylyltransferase, localized to the endoplasmic reticulum membrane, catalyzes the conversion of phosphocholine to CDP-choline. Last, choline/ethanolaminephosphotransferase catalyzes phosphatidylcholine biosynthesis from CDP-choline. It requires either magnesium or manganese ions as cofactors. Phosphatidylethanolamine is also synthesized from phosphatidylserine at the mitochondrial inner membrane by phosphatidylserine decarboxylase. Phosphatidylserine, itself, is synthesized using a base-exchange reaction with phosphatidylcholine. This reaction is catalyzed by phosphatidylserine synthase which is located in the endoplasmic reticulum membrane.

Reactions:
1. PC(16:1(9Z)/18:4(6Z,9Z,12Z,15Z)) + L-Serine => Choline + PS(16:1(9Z)/18:4(6Z,9Z,12Z,15Z)); enzyme: Phosphatidylserine synthase 1 (Ptdss1); EC 2.7.8.-
2. Transport: PS(16:1(9Z)/18:4(6Z,9Z,12Z,15Z)) [Endoplasmic Reticulum Membrane] => PS(16:1(9Z)/18:4(6Z,9Z,12Z,15Z)) [Mitochondrial Inner Membrane]
3. PS(16:1(9Z)/18:4(6Z,9Z,12Z,15Z)) => PE(16:1(9Z)/18:4(6Z,9Z,12Z,15Z)) + Carbon dioxide; enzyme: Phosphatidylserine decarboxylase proenzyme, mitochondrial (Pisd)
4. Transport: PE(16:1(9Z)/18:4(6Z,9Z,12Z,15Z)) [Endoplasmic Reticulum Membrane] => PE(16:1(9Z)/18:4(6Z,9Z,12Z,15Z)) [Mitochondrial Inner Membrane]
5. Ethanolamine + Adenosine triphosphate => Adenosine diphosphate + Hydrogen Ion + O-Phosphoethanolamine; enzyme: Choline kinase alpha (Chka); EC 2.7.1.82
6. Cytidine triphosphate + O-Phosphoethanolamine => CDP-Ethanolamine + Pyrophosphate; enzyme: Ethanolamine-phosphate cytidylyltransferase (Pcyt2); EC 2.7.7.14
7. CDP-Ethanolamine + DG(16:1(9Z)/18:4(6Z,9Z,12Z,15Z)/0:0) => Cytidine monophosphate + PE(16:1(9Z)/18:4(6Z,9Z,12Z,15Z)); enzyme: Choline/ethanolaminephosphotransferase 1 (Cept1)

Linked pathways:
Phosphatidylcholine Biosynthesis via PC(16:1(9Z)/18:4(6Z,9Z,12Z,15Z))

Proteins:
Phosphatidylserine synthase 1 (Ptdss1, Q99LH2); Ethanolamine-phosphate cytidylyltransferase (Pcyt2, Q922E4); Choline kinase alpha (Chka, O54804); Choline/ethanolaminephosphotransferase 1 (Cept1, Q8BGS7); Phosphatidylserine decarboxylase proenzyme, mitochondrial (Pisd, Q8BSF4)

Metabolites:
Adenosine diphosphate; Adenosine triphosphate; CDP-Ethanolamine; Carbon dioxide; Choline; Cytidine monophosphate; Cytidine triphosphate; DG(16:1(9Z)/18:4(6Z,9Z,12Z,15Z)/0:0); Ethanolamine; Hydrogen Ion; L-Serine; O-Phosphoethanolamine; PC(16:1(9Z)/18:4(6Z,9Z,12Z,15Z)); PE(16:1(9Z)/18:4(6Z,9Z,12Z,15Z)); PS(16:1(9Z)/18:4(6Z,9Z,12Z,15Z)); Pyrophosphate

References:
PMID 19468303, PMID 15489334, PMID 15161093, PMID 21183079, PMID 10432300, PMID 16141072, PMID 6862014